One subsystem of Generic genome-scale metabolic model of Homo sapiens (QuantitativeBiology/ai-hackathon-humangem), a genome-scale metabolic model of Homo sapiens: 21 reactions and 12 genes.

- (13Z)-docosenoyl-CoA + FAD → FADH2 + trans,cis-2,13-docosadienoyl-CoA in the mitochondria. medium-chain acyl-CoA dehydrogenase ((13Z)-docosenoyl-CoA) (EC 1.3.8.7, 1.3.8.8, 1.3.8.9, 1.3.99.-), encoded by ACADVL or ACADL or ACADM or ACAD9.
- H2O + trans,cis-2,13-docosadienoyl-CoA → 3(S)-hydroxy-13-cis-docosenoyl-CoA in the mitochondria. hydroxyacyl-CoA dehydrogenase trifunctional multienzyme complex (EC 4.2.1.17), encoded by HADHA.
- 3(S)-hydroxy-13-cis-docosenoyl-CoA + NAD+ → 3-oxo-13cis-docosenoyl-CoA + H+ + NADH in the mitochondria. 3-hydroxyacyl-CoA dehydrogenase (3(S)-hydroxy-13-cis-docosenoyl-CoA) (EC 1.1.1.35, 1.1.1.211), encoded by HSD17B10 and HADHA and HADH.
- 3-oxo-13cis-docosenoyl-CoA + CoA → (11Z)-eicosenoyl-CoA + acetyl-CoA in the mitochondria. acetyl-CoA C-acyltransferase (3-oxo-13cis-docosenoyl-CoA) (EC 2.3.1.16, 1.1.1.211), encoded by HADHA and HADHB and ACAA2.
- (11Z)-eicosenoyl-CoA + FAD → FADH2 + trans,cis-2,11-eicosadienoyl-CoA in the mitochondria. medium-chain acyl-CoA dehydrogenase ((11Z)-eicosenoyl-CoA) (EC 1.3.8.7, 1.3.8.8, 1.3.8.9, 1.3.99.-), encoded by ACADVL or ACADL or ACADM or ACAD9.
- H2O + trans,cis-2,11-eicosadienoyl-CoA → 3(S)-hydroxy-11-cis-eicosenoyl-CoA in the mitochondria. hydroxyacyl-CoA dehydrogenase trifunctional multienzyme complex (EC 4.2.1.17), encoded by HADHA.
- 3(S)-hydroxy-11-cis-eicosenoyl-CoA + NAD+ → 3-oxo-11-cis-eicosenoyl-CoA + H+ + NADH in the mitochondria. 3-hydroxyacyl-CoA dehydrogenase (3(S)-hydroxy-11-cis-eicosenoyl-CoA) (EC 1.1.1.35, 1.1.1.211), encoded by HSD17B10 and HADHA and HADH.
- 3-oxo-11-cis-eicosenoyl-CoA + CoA → acetyl-CoA + oleoyl-CoA in the mitochondria. acetyl-CoA C-acyltransferase (3-oxo-11-cis-eicosenoyl-CoA) (EC 2.3.1.16, 1.1.1.211), encoded by HADHA and HADHB and ACAA2.
- FAD + oleoyl-CoA → FADH2 + trans,cis-octadeca-2,9-dienoyl-CoA in the mitochondria. medium-chain acyl-CoA dehydrogenase (oleoyl-CoA) (EC 1.3.8.7, 1.3.8.8, 1.3.8.9, 1.3.99.-), encoded by ACADVL or ACADL or ACADM or ACAD9.
- H2O + trans,cis-octadeca-2,9-dienoyl-CoA → (S)-3-hydroxyoleyleoyl-CoA in the mitochondria. hydroxyacyl-CoA dehydrogenase trifunctional multienzyme complex (EC 4.2.1.17), encoded by HADHA.
- (S)-3-hydroxyoleyleoyl-CoA + NAD+ → 3-oxooleoyl-CoA + H+ + NADH in the mitochondria. 3-hydroxyacyl-CoA dehydrogenase ((S)-3-hydroxyoleyleoyl-CoA) (EC 1.1.1.35, 1.1.1.211), encoded by HSD17B10 and HADHA and HADH.
- 3-oxooleoyl-CoA + CoA → 7-hexadecenoyl-CoA + acetyl-CoA in the mitochondria. acetyl-CoA C-acyltransferase (3-oxooleoyl-CoA) (EC 2.3.1.16, 1.1.1.211), encoded by HADHA and HADHB and ACAA2.
- 7-hexadecenoyl-CoA + FAD → FADH2 + trans,cis-hexadeca-2,7-dienoyl-CoA in the mitochondria. medium-chain acyl-CoA dehydrogenase (7-hexadecenoyl-CoA) (EC 1.3.8.7, 1.3.8.8, 1.3.8.9, 1.3.99.-), encoded by ACADVL or ACADL or ACADM or ACAD9. PMID 1047780, 8973539, 11135616.
- H2O + trans,cis-hexadeca-2,7-dienoyl-CoA → (S)-3-hydroxy-7-hexadecenoyl-CoA in the mitochondria. hydroxyacyl-CoA dehydrogenase trifunctional multienzyme complex (EC 4.2.1.17), encoded by HADHA. PMID 9920399, 10407780, 9568246, 7923814.
- (S)-3-hydroxy-7-hexadecenoyl-CoA + NAD+ → 3-oxo-7-hexadecenoyl-CoA + H+ + NADH in the mitochondria. 3-hydroxyacyl-CoA dehydrogenase ((S)-3-hydroxy-7-hexadecenoyl-CoA) (EC 1.1.1.35, 1.1.1.211), encoded by HSD17B10 and HADHA and HADH. PMID 7923814, 8319713, 11427448, 9920399.
- 3-oxo-7-hexadecenoyl-CoA + CoA → 5-tetradecenoyl-CoA + acetyl-CoA in the mitochondria. acetyl-CoA C-acyltransferase (3-oxo-7-hexadecenoyl-CoA) (EC 2.3.1.16, 1.1.1.211), encoded by HADHA and HADHB and ACAA2. PMID 7923814, 9920399, 9568246.
- 5-tetradecenoyl-CoA + FAD → FADH2 + trans,cis-myristo-2,5-dienoyl-CoA in the mitochondria. medium-chain acyl-CoA dehydrogenase (5-tetradecenoyl-CoA) (EC 1.3.8.7, 1.3.8.8, 1.3.8.9, 1.3.99.-), encoded by ACADVL or ACADL or ACADM or ACAD9. PMID 1047780, 8973539, 11135616.
- H2O + trans,cis-myristo-2,5-dienoyl-CoA → cis-(3S)-hydroxytetradec-5-enoyl-CoA in the mitochondria. hydroxyacyl-CoA dehydrogenase trifunctional multienzyme complex (EC 4.2.1.17), encoded by HADHA. PMID 9568246, 7923814, 9920399, 10407780.
- cis-(3S)-hydroxytetradec-5-enoyl-CoA + NAD+ → 3-oxomyrist-5-enoyl-CoA + H+ + NADH in the mitochondria. 3-hydroxyacyl-CoA dehydrogenase (cis-(3S)-hydroxytetradec-5-enoyl-CoA) (EC 1.1.1.35, 1.1.1.211), encoded by HSD17B10 and HADHA and HADH. PMID 8319713, 11427448, 9920399, 7923814.
- 3-oxomyrist-5-enoyl-CoA + CoA → (3Z)-dodecenoyl-CoA + acetyl-CoA in the mitochondria. acetyl-CoA C-acyltransferase (3-oxomyrist-5-enoyl-CoA) (EC 2.3.1.16, 1.1.1.211), encoded by HADHA and HADHB and ACAA2. PMID 9920399, 9568246, 7923814.
- (2E)-dodecenoyl-CoA ⇌ (3Z)-dodecenoyl-CoA in the mitochondria. 3-cis-Dodecenoyl-CoA delta3-cis-delta2-trans-isomerase (EC 5.3.3.8, 5.3.3.-), encoded by ECH1 or ECI1 or ECI2. PMID 8486162.

Subsystem: Beta oxidation of unsaturated fatty acids (n-9) (mitochondrial)